DBVPG1788 (cdanielmachado/yeast_36_strains): genome-scale metabolic model of Saccharomyces cerevisiae S288C
File DBVPG1788.xml in the GitHub repository cdanielmachado/yeast_36_strains.
version of Feb 24, 2018, where it is currently hosted and identified by:
Redistribution and use of any part of this model from BiGG Models knowledge-base, with or without modification, are permitted provided that the following conditions are met:
BiGG Models: A platform for integrating, standardizing, and sharing genome-scale models.

The model has 1577 reactions, 1226 metabolites and 902 genes. Metabolites by compartment: cytosol 632, mitochondria 241, extracellular space 164, peroxisome/glyoxysome 80, nucleus 40, endoplasmic reticulum 28, vacuole 24, golgi apparatus 17.
The model file names no subsystems; reactions are grouped by the subsystem or pathway that their identifiers have in BiGG, VMH, KEGG or MetaCyc, so a group may be only a fragment of its pathway.

Subsystems (reactions, genes):
- Exchange and demand reactions: 164, 0
- Transport, extracellular: 129, 92
- Transport, Mitochondrial: 119, 21
- Nucleotide Salvage Pathway: 94, 39
- Sphingolipid metabolism: 63, 21
- Cofactor and Prosthetic Group Biosynthesis: 63, 50
- Transport, Peroxisomal: 43, 4
- Alternate Carbon Metabolism: 39, 58
- Arginine and proline metabolism: 39, 28
- Fatty Acid Degradation: 35, 10
- Phospholipid Biosynthesis: 34, 32
- tRNA charging: 33, 35
- Sterol Metabolism: 33, 22
- Purine and Pyrimidine Biosynthesis: 29, 31
- Tyrosine, Tryptophan, and Phenylalanine Metabolism: 29, 27
- Transport, Nuclear: 28, 0
- Fatty Acid Metabolism: 27, 22
- Complex Alcohol Metabolism: 26, 18
- Transport, Vacuolar: 26, 10
- Transport: 25, 24
- Fatty acid biosynthesis: 24, 12
- Valine, leucine, and isoleucine metabolism: 20, 12
- Folate Metabolism: 20, 17
- Threonine and Lysine Metabolism: 19, 14
- Pyruvate metabolism: 19, 23
- Citric Acid Cycle: 17, 25
- Glycolysis / Gluconeogenesis: 17, 31
- Transport, Endoplasmic Reticular: 16, 0
- Methionine Metabolism: 16, 15
- Oxidative Phosphorylation: 13, 73
- Histidine metabolism: 12, 14
- Glutamate metabolism: 12, 15
- Pentose phosphate pathway: 12, 17
- Glycine and Serine Metabolism: 11, 14
- Tryptophan metabolism: 10, 9
- Pantothenate and CoA biosynthesis: 10, 7
- NAD Biosynthesis: 10, 9
- Quinone Biosynthesis: 9, 9
- Thiamine metabolism: 9, 2
- Cell Envelope Biosynthesis: 9, 9
- Anaplerotic Reactions: 8, 8
- Glycerolipid metabolism: 8, 13
- Galactose metabolism: 8, 4
- Other Amino Acid Metabolism: 7, 9
- Cysteine Metabolism: 7, 9
- Glycine, serine and threonine metabolism: 7, 6
- Glycoprotein Metabolism: 7, 16
- Sterol Biosynthesis: 7, 5
- Inositol phosphate metabolism: 7, 3
- Tyrosine metabolism: 6, 2
- Riboflavin metabolism: 6, 6
- Alanine and Aspartate Metabolism: 6, 7
- Glycerophospholipid metabolism: 6, 6
- Transport, Golgi Apparatus: 6, 2
- Fatty acid elongation: 6, 4
- Fructose and mannose metabolism: 6, 7
- Phospholipid Metabolism: 6, 6
- Reactions with no subsystem: 5, 8
- Ubiquinone Biosynthesis: 5, 0
- Methylglyoxal Metabolism: 5, 4
- Urea cycle/amino group metabolism: 5, 5
- Nucleotides: 5, 6
- Nitrogen metabolism: 5, 6
- Cholesterol metabolism: 5, 5
- Heme Biosynthesis: 4, 2
- Membrane Lipid Metabolism: 4, 4
- Fatty acid activation: 4, 3
- NAD Metabolism: 4, 2
- Starch and sucrose metabolism: 3, 10
- Purine metabolism: 3, 3
- Porphyrin and chlorophyll metabolism: 3, 5
- Aminosugars metabolism: 2, 2
- Arabinose Metabolism: 2, 2
- Pentose and glucuronate interconversions: 2, 2
- Biomass and maintenance functions: 2, 0
- Butanoate metabolism: 2, 1
- Proline Metabolism: 2, 1
- GlycolysisGluconeogenesis: 2, 4
- Glutathione metabolism: 2, 6
- Propanoate metabolism: 1, 0
- Transport of unknown mechanism: 1, 0
- Lysine metabolism: 1, 0
- Fatty acid synthesis: 1, 1
- IMP Biosynthesis: 1, 1
- Asparagine metabolism: 1, 4
- Biotin metabolism: 1, 1
- Steroid biosynthesis: 1, 1
- ROS Detoxification: 1, 1
- Carnitine shuttle: 1, 2
- Nucleotide Metabolism: 1, 2
- Pyrimidine metabolism: 1, 1
- Methane metabolism: 1, 3
- Terpenoid backbone biosynthesis: 1, 0
- --: 1, 0
- C5-Branched dibasic acid metabolism: 1, 2
- Nicotinate and nicotinamide metabolism: 1, 1
- TCA cycle: 1, 2
- Aromatic Compounds Degradation, Phenylacetyl CoA Catabolom: 1, 4
- Vitamin B6 metabolism: 1, 1
- Pyridoxine Metabolism: 1, 1
- D-Alanine metabolism: 1, 0
- Cofactor and Prosthetic Group Metabolism: 1, 3
- Xylose Metabolism: 1, 1

Biomass reaction Biomass SC5 notrace: 1.1348 1 3 beta D Glucan + 0.4588 L-Alanine + 0.046 AMP + 0.1607 L-Arginine + 0.1017 L-Asparagine + 0.2975 L-Aspartate + 59.276 ATP + 0.0447 CMP + 0.0066 L-Cysteine + 0.0036 DAMP + 0.0024 DCMP + 0.0024 DGMP + 0.0036 DTMP + 0.0007 Ergosterol + 0.1054 L-Glutamine + 0.3018 L-Glutamate + 0.2904 Glycine + 0.5185 Glycogen + 0.046 GMP + 59.276 H2O + 0.0663 L-Histidine + 0.1927 L-Isoleucine + 0.2964 L-Leucine + 0.2862 L-Lysine + 0.8079 Mannan + 0.0507 L-Methionine + 6e-06 Phosphatidate yeast specific + 6e-05 Phosphatidylcholine yeast specific + 4.5e-05 Phosphatidylethanolamine yeast specific + 0.1339 L-Phenylalanine + 0.1647 L-Proline + 1.7e-05 Phosphatidylserine yeast specific + 5.3e-05 Phosphatidyl 1D myo inositol yeast specific + 0.00099 Riboflavin + 0.1854 L-Serine + 0.02 Sulfate + 0.1914 L-Threonine + 0.0234 Trehalose + 6.6e-05 Triglyceride yeast specific + 0.0284 L-Tryptophan + 0.102 L-Tyrosine + 0.0599 UMP + 0.2646 L-Valine + 0.0015 Zymosterol => 59.276 ADP + 58.7 H+ + 59.305 Phosphate